Cardiolipin Biosynthesis CL(20:2(11Z,14Z)/22:5(7Z,10Z,13Z,16Z,19Z)/20:4(5Z,8Z,11Z,14Z)/20:5(5Z,8Z,11Z,14Z,17Z)) (SMP0254768)

Organism: Homo sapiens
Category: Metabolite Pathway / Metabolic

Description
Cardiolipin (CL) is an important component of the inner mitochondrial membrane where it constitutes about 20% of the total lipid composition. It is essential for the optimal function of numerous enzymes that are involved in mitochondrial energy metabolism (Wikipedia). Cardiolipin biosynthesis occurs mainly in the mitochondria, but there also exists an alternative synthesis route for CDP-diacylglycerol that takes place in the endoplasmic reticulum. This second route may supplement this pathway. All membrane-localized enzymes are coloured dark green in the image. First, dihydroxyacetone phosphate (or glycerone phosphate) from glycolysis is used by the cytosolic enzyme glycerol-3-phosphate dehydrogenase [NAD(+)] to synthesize sn-glycerol 3-phosphate. Second, the mitochondrial outer membrane enzyme glycerol-3-phosphate acyltransferase esterifies an acyl-group to the sn-1 position of sn-glycerol 3-phosphate to form 1-acyl-sn-glycerol 3-phosphate (lysophosphatidic acid or LPA). Third, the enzyme 1-acyl-sn-glycerol-3-phosphate acyltransferase converts LPA into phosphatidic acid (PA or 1,2-diacyl-sn-glycerol 3-phosphate) by esterifying an acyl-group to the sn-2 position of the glycerol backbone. PA is then transferred to the inner mitochondrial membrane to continue cardiolipin synthesis. Fourth, magnesium-dependent phosphatidate cytidylyltransferase catalyzes the conversion of PA into CDP-diacylglycerol. Fifth, CDP-diacylglycerol--glycerol-3-phosphate 3-phosphatidyltransferase synthesizes phosphatidylglycerophosphate (PGP). Sixth, phosphatidylglycerophosphatase and protein-tyrosine phosphatase dephosphorylates PGP to form phosphatidylglycerol (PG). Last, cardiolipin synthase catalyzes the synthesis of cardiolipin by transferring a phosphatidyl group from a second CDP-diacylglycerol to PG. It requires a divalent metal cation cofactor.

Reactions among these elements
1. Dihydroxyacetone phosphate + NADH => Glycerol 3-phosphate + NAD; enzyme: Glycerol-3-phosphate dehydrogenase [NAD(+)], cytoplasmic (GPD1)
2. Eicosadienoyl-CoA + Glycerol 3-phosphate => Coenzyme A + LysoPA(20:2(11Z,14Z)/0:0); enzyme: Glycerol-3-phosphate acyltransferase (GPAM)
3. LysoPA(20:2(11Z,14Z)/0:0) + Clupanodonoyl-CoA => Coenzyme A + PA(20:2(11Z,14Z)/22:5(7Z,10Z,13Z,16Z,19Z)); enzyme: 1-Acyl-sn-glycerol-3-phosphate acyltransferase epsilon

Proteins
Glycerol-3-phosphate dehydrogenase [NAD(+)], cytoplasmic (GPD1, P21695); 1-Acyl-sn-glycerol-3-phosphate acyltransferase epsilon (AGPAT5, Q9NUQ2); Phosphatidate cytidylyltransferase 2 (CDS2, O95674); CDP-diacylglycerol--glycerol-3-phosphate 3-phosphatidyltransferase, mitochondrial (PGS1, Q32NB8); Phosphatidylglycerophosphatase and protein-tyrosine phosphatase 1 (PTPMT1, Q8WUK0); Cardiolipin synthase (CRLS1, Q9UJA2); Glycerol-3-phosphate acyltransferase

Genes in the diagram
GPAM

Metabolites
CDP-DG(20:4(5Z,8Z,11Z,14Z)/20:5(5Z,8Z,11Z,14Z,17Z)); Clupanodonoyl-CoA; Coenzyme A; Cytidine monophosphate; Cytidine triphosphate; Dihydroxyacetone phosphate; Eicosadienoyl-CoA; Glycerol 3-phosphate; Hydrogen Ion; LysoPA(20:2(11Z,14Z)/0:0); NAD; NADH; PA(20:2(11Z,14Z)/22:5(7Z,10Z,13Z,16Z,19Z)); PG(16:0/16:0); Phosphate; Pyrophosphate; Water

References
PMID 16678169, PMID 21173190, PMID 22409430, PMID 18238778, PMID 16460752, PMID 24549054, PMID 7772607, PMID 14702039, PMID 17974005